One subsystem of Stanieria-Cyanosphaera (paromita98/RECONSTRUCTION-OF-GENOME-SCALE-METABOLIC-MODEL), a genome-scale metabolic model of Stanieria cyanosphaera: 7 reactions and 2 genes.

1. ATP:nicotinamide-nucleotide adenylyltransferase, EC 2.7.7.18
   ATP + Nicotinamide ribonucleotide <-> PPi + NAD  (cytosol)
   KEGG R00137; MetaNetX MNXR95841

2. Nicotinamide amidohydrolase, EC 3.5.1.19
   H2O + Nicotinamide -> NH3 + Niacin  (cytosol)
   KEGG R01268; MetaNetX MNXR101977

3. Nicotinate D-ribonucleotide:diphosphate phosphoribosyltransferase, EC 6.3.4.21, 2.4.2.11
   PRPP + Niacin -> PPi + Nicotinate ribonucleotide  (cytosol)
   Genes: NC_019748_1_4546571_4545315

4. ATP:nicotinamide-nucleotide adenylyltransferase, EC 2.7.7.18
   ATP + Nicotinate ribonucleotide <-> PPi + Deamido-NAD  (cytosol)
   KEGG R03005; MetaNetX MNXR101978

5. deamido-NAD+:ammonia ligase (AMP-forming), EC 6.3.5.1
   NH3 + ATP + Deamido-NAD -> PPi + 2 H+ + NAD + AMP  (cytosol)
   Genes: NC_019748_1_4542813_4541095
   KEGG R00189; MetaNetX MNXR101897

6. Deamido-NAD+:L-glutamine amido-ligase (AMP-forming), EC 6.3.5.1
   H2O + ATP + L-Glutamine + Deamido-NAD -> PPi + 2 H+ + NAD + L-Glutamate + AMP  (cytosol)
   Genes: NC_019748_1_4542813_4541095
   KEGG R00257; MetaNetX MNXR97678

7. nicotinic acid mononucleotide pyrophosphorylase, EC 6.3.4.21, 2.4.2.11
   H2O + ATP + PRPP + Niacin -> PPi + Phosphate + H+ + ADP + Nicotinate ribonucleotide  (cytosol)
   Genes: NC_019748_1_4546571_4545315
   KEGG R01724; MetaNetX MNXR101909

Genes: NC_019748_1_4542813_4541095, NC_019748_1_4546571_4545315

Subsystem: NAD salvage pathway V (PNC V cycle)